KB1 (AGStecher/OMM12-Resource): ethanol degradation I
Organism: Enterococcus faecalis
19 reactions and 3 genes.

1. Ethanol:NAD+ oxidoreductase, EC 1.1.1.1
   NAD + Ethanol <-> H+ + NADH + Acetaldehyde  (cytosol)
   Genes: QQR11613_1
   KEGG R00754; MetaNetX MNXR95725

2. acetaldehyde:NAD+ oxidoreductase (CoA-acetylating), EC 1.2.1.10
   NAD + CoA + Acetaldehyde <-> H+ + NADH + Acetyl-CoA  (cytosol)
   Genes: QQR11613_1
   KEGG R00228; MetaNetX MNXR95210

3. Glycerol:NAD+ oxidoreductase, EC 1.1.1.1
   NAD + Glycerol <-> H+ + NADH + D-Glyceraldehyde  (cytosol)
   Genes: QQR11613_1 or QQR13436_1 or QQR13508_1
   KEGG R01036; MetaNetX MNXR95709

4. butanal:NAD+ oxidoreductase (CoA-acylating), EC 1.2.1.10
   NAD + CoA + Butanal <-> H+ + NADH + Butyryl-CoA  (cytosol)
   Genes: QQR11613_1
   KEGG R01172; MetaNetX MNXR96320

5. Retinol:NAD+ oxidoreductase, EC 1.1.1.1
   NAD + Retinol <-> H+ + NADH + Retinal  (cytosol)
   Genes: QQR11613_1
   KEGG R02124; MetaNetX MNXR103439

6. Propane-1,3-diol:NAD+ 1-oxidoreductase, EC 1.1.1.1
   H+ + NADH + Propanal <-> NAD + Optal  (cytosol)
   Genes: QQR11613_1
   KEGG R02377; MetaNetX MNXR95727

7. Phenylethylalcohol:NAD+ oxidoreductase, EC 1.1.1.1
   NAD + 2-phenylethanol <-> H+ + NADH + alpha-Tolualdehyde  (cytosol)
   Genes: QQR11613_1
   KEGG R02611; MetaNetX MNXR95722

8. 4-Hydroxyphenylethanol:NAD+ oxidoreductase, EC 1.1.1.1
   NAD + Tyrosol <-> H+ + NADH + 4-Hydroxyphenylacetaldehyde  (cytosol)
   Genes: QQR11613_1
   KEGG R04304; MetaNetX MNXR108795

9. rxn03282, EC 1.1.1.1
   NAD + 5beta-Cholestane-3alpha,7alpha,26-triol <-> H+ + NADH + 3alpha,7alpha-Dihydroxy-5beta-cholestan-26-al  (cytosol)
   Genes: QQR11613_1
   KEGG R04805; MetaNetX MNXR109129

10. 3,4-Dihydroxyphenylethyleneglycol:NAD+ oxidoreductase, EC 1.1.1.1
   NAD + 3,4-Dihydroxyphenylethyleneglycol <-> H+ + NADH + 3,4-Dihydroxymandelaldehyde  (cytosol)
   Genes: QQR11613_1
   KEGG R04880; MetaNetX MNXR94833

11. 3-Methylbutanol:NAD(P) oxidoreductase, EC 1.1.1.1
   NAD + Isoamyl alcohol <-> H+ + NADH + 3-Methylbutanal  (cytosol)
   Genes: QQR11613_1
   MetaNetX MNXR95720

12. 1-hydroxymethylnaphthalene:NAD+ oxidoreductase, EC 1.1.1.1
   NAD + 1-Naphthalenemethanol <-> H+ + NADH + 1-Naphthaldehyde  (cytosol)
   Genes: QQR11613_1
   KEGG R06917; MetaNetX MNXR110642

13. (2-naphthyl)methanol:NAD+ oxidoreductase, EC 1.1.1.1
   NAD + (2-Naphthyl)methanol <-> H+ + NADH + 2-Naphthaldehyde  (cytosol)
   Genes: QQR11613_1
   KEGG R06927; MetaNetX MNXR110652

14. Trichloroethanol:NAD+ oxidoreductase, EC 1.1.1.1
   H+ + NADH + Chloral hydrate -> H2O + NAD + Trichloroethanol  (cytosol)
   Genes: QQR11613_1
   KEGG R07105; MetaNetX MNXR110813

15. alcophosphamide:NAD+ oxidoreductase, EC 1.1.1.1
   H+ + NADH + Aldophosphamide <-> NAD + Alcophosphamide  (cytosol)
   Genes: QQR11613_1
   KEGG R08281; MetaNetX MNXR111836

16. 2-phenyl-1,3-propanediol monocarbamate:NAD+ oxidoreductase, EC 1.1.1.1
   NAD + 2-Phenyl-1,3-propanediol monocarbamate <-> H+ + NADH + 3-Carbamoyl-2-phenylpropionaldehyde  (cytosol)
   Genes: QQR11613_1
   KEGG R08306; MetaNetX MNXR111858

17. 4-hydroxy-5-phenyltetrahydro-1,3-oxazin-2-one:NAD+ oxidoreductase, EC 1.1.1.1
   NAD + 4-Hydroxy-5-phenyltetrahydro-1,3-oxazin-2-one <-> H+ + NADH + 5-Phenyl-1,3-oxazinane-2,4-dione  (cytosol)
   Genes: QQR11613_1
   KEGG R08310; MetaNetX MNXR111862

18. trans-3-Chloro-2-propene-1-ol:NAD+ oxidoreductase, EC 1.1.1.1
   NAD + trans-3-Chloro-2-propene-1-ol <-> H+ + NADH + 3-Chloroallyl aldehyde  (cytosol)
   Genes: QQR11613_1
   KEGG R05233; MetaNetX MNXR109409

19. cis-3-Chloro-2-propene-1-ol:NAD+ oxidoreductase, EC 1.1.1.1
   NAD + cis-3-Chloro-2-propene-1-ol <-> H+ + NADH + cis-3-Chloroallyl aldehyde  (cytosol)
   Genes: QQR11613_1
   KEGG R05234; MetaNetX MNXR109410